One subsystem of AGORA2 Staphylococcus epidermidis SK135, a genome-scale metabolic model of Staphylococcus epidermidis SK135, version 2.01: 4 reactions and 2 genes.

- Coniferaldehyde + H2O + NADP+ <=> Ferulate + 2 H+ + NADPH in the cytosol. Coniferyl aldehyde:NADP oxidoreductase, encoded by hemA [WP_001830773.1] or HMPREF0797_RS04695.
- Coniferaldehyde + H2O + NAD+ <=> Ferulate + 2 H+ + NADH in the cytosol. Coniferyl aldehyde:NAD oxidoreductase, encoded by HMPREF0797_RS04695 or hemA [WP_001830773.1].
- H2O + NADP+ + Sinapaldehyde <=> 2 H+ + NADPH + Sinapate in the cytosol. sinapoyl aldehyde:NADP oxidoreductase, encoded by HMPREF0797_RS04695 or hemA [WP_001830773.1].
- H2O + NAD+ + Sinapaldehyde <=> 2 H+ + NADH + Sinapate in the cytosol. sinapoyl aldehyde:NAD oxidoreductase, encoded by HMPREF0797_RS04695 or hemA [WP_001830773.1].

Subsystem: Phenylpropanoid biosynthesis